One carbon pool by folate in Streptococcus vestibularis
Subsystem of 1343.0 (lanl/friendlyNets), a genome-scale metabolic model of Streptococcus vestibularis. It holds 9 reactions and 7 genes.
The model file names no subsystems; reactions are grouped by the subsystem or pathway that their identifiers have in BiGG, VMH, KEGG or MetaCyc, so a group may be only a fragment of its pathway.

1. 5-methyltetrahydrofolate:NADP+ oxidoreductase, EC 1.5.1.20
   NADP + 5-Methyltetrahydrofolate ⇌ NADPH + 5-10-Methylenetetrahydrofolate + H+  (cytosol)
   Genes: VED87686.1

2. 5,10-methylenetetrahydrofolate:NADP+ oxidoreductase, EC 1.5.1.5
   NADP + 5-10-Methylenetetrahydrofolate ⇌ 5-10-Methenyltetrahydrofolate + NADPH  (cytosol)
   Genes: VED87357.1

3. 5,10-Methenyltetrahydrofolate 5-hydrolase(decyclizing), EC 3.5.4.9
   H2O + 5-10-Methenyltetrahydrofolate ⇌ H+ + 10-Formyltetrahydrofolate  (cytosol)
   Genes: VED87357.1

4. rxn03005, EC 2.1.2.2
   N-Formyl-GAR + 2 H+ + Tetrahydrofolate ⇌ GAR + H2O + 5-10-Methenyltetrahydrofolate  (cytosol)
   Genes: VED86525.1

5. S-Aminomethyldihydrolipoylprotein:(6S)-tetrahydrofolate aminomethyltransferase (ammonia-forming), EC 2.1.2.10
   H2O + 5-10-Methenyltetrahydrofolate ⇌ H+ + 5-Formyltetrahydrofolate  (cytosol)
   Genes: VED87661.1

6. 5-Formyltetrahydrofolate cyclo-ligase (ADP-forming), EC 6.3.3.2
   5-Formyltetrahydrofolate + ATP → ADP + Phosphate + 5-10-Methenyltetrahydrofolate  (cytosol)
   Genes: VED89595.1

7. Formate:tetrahydrofolate ligase (ADP-forming), EC 6.3.4.3
   ATP + Formate + Tetrahydrofolate → ADP + Phosphate + 10-Formyltetrahydrofolate  (cytosol)
   Genes: VED87696.1

8. 5,6,7,8-Tetrahydrofolate:NADP+ oxidoreductase, EC 1.5.1.3
   NADP + Tetrahydrofolate ⇌ NADPH + H+ + Dihydrofolate  (cytosol)
   Genes: VED87298.1

9. Dihydrofolate:NADP+ oxidoreductase, EC 1.5.1.3
   Dihydrofolate + NADP ⇌ Folate + NADPH + H+  (cytosol)
   Genes: VED87298.1